Lactobacillus ingluviei DSM 15946 (Tjmoutinho/Lactobacillus): Folate biosynthesis
Organism: Limosilactobacillus ingluviei DSM 15946
12 reactions and 9 genes.
The model file names no subsystems; reactions are grouped by the subsystem or pathway that their identifiers have in BiGG, VMH, KEGG or MetaCyc, so a group may be only a fragment of its pathway.

- Dihydroneopterin <=> Glycolaldehyde + 6-hydroxymethyl dihydropterin in the cytosol. 2-amino-4-hydroxy-6-(D-erythro-1,2,3-trihydroxypropyl)-7,8-dihydropteridine glycolaldehyde-lyase (EC 4.1.2.25), encoded by 1423760_._3_._peg_._1940.
- ATP + 6-hydroxymethyl dihydropterin <=> AMP + H+ + 2-Amino-4-hydroxy-6-hydroxymethyl-7-8-dihydropteridinediphosphate in the cytosol. ATP:2-amino-4-hydroxy-6-hydroxymethyl-7,8-dihydropteridine 6'-pyrophosphotransferase (EC 2.7.6.3), encoded by 1423760_._3_._peg_._1941.
- ABEE + 2-Amino-4-hydroxy-6-hydroxymethyl-7-8-dihydropteridinediphosphate => PPi + H+ + Dihydropteroate in the cytosol. 2-amino-4-hydroxy-6-hydroxymethyl-7,8-dihydropteridine-diphosphate:4-aminobenzoate 2-amino-4-hydroxydihydropteridine-6-methenyltransferase (EC 2.5.1.15), encoded by 1423760_._3_._peg_._1945 or 1423760_._3_._peg_._1739.
- ABEE + 6-hydroxymethyl dihydropterin <=> H2O + Dihydropteroate in the cytosol. 2-amino-4-hydroxy-6-hydroxymethyl-7,8-dihydropteridine:4-aminobenzoate 2-amino-4-hydroxydihydropteridine-6-methenyltransferase (EC 2.5.1.15), encoded by 1423760_._3_._peg_._1945 or 1423760_._3_._peg_._1739.
- ATP + L-Glutamate + Dihydropteroate => ADP + Phosphate + H+ + Dihydrofolate in the cytosol. 7,8-dihydropteroate:L-glutamate ligase (ADP-forming) (EC 6.3.2.12, 6.3.2.17), encoded by (1423760_._3_._peg_._1519 or 1423760_._3_._peg_._1943) and (1423760_._3_._peg_._1519 or 1423760_._3_._peg_._1943).
- NADH + H+ + Dihydrobiopterin <=> NAD + Tetrahydrobiopterin in the cytosol. 5,6,7,8-tetrahydrobiopterin:NAD+ oxidoreductase (EC 1.5.1.34, 1.6.99.7), encoded by 1423760_._3_._peg_._1444 or 1423760_._3_._peg_._1602.
- NADPH + H+ + Dihydrobiopterin <=> NADP + Tetrahydrobiopterin in the cytosol. 5,6,7,8-tetrahydrobiopterin:NADP+ oxidoreductase (EC 1.5.1.34), encoded by 1423760_._3_._peg_._1444 or 1423760_._3_._peg_._1602.
- H2O + GTP => Formamidopyrimidine nucleoside triphosphate in the cytosol. GTP 8,9-hydrolase (EC 3.5.4.16), encoded by 1423760_._3_._peg_._1942.
- H2O + Formamidopyrimidine nucleoside triphosphate <=> Formate + H+ + 2,5-Diaminopyrimidine nucleoside triphosphate in the cytosol. formamidopyrimidine nucleoside triphosphate amidohydrolase (EC 3.5.4.16), encoded by 1423760_._3_._peg_._1942.
- 2,5-Diaminopyrimidine nucleoside triphosphate <=> 2,5-Diamino-6-(5'-triphosphoryl-3',4'-trihydroxy-2'-oxopentyl)- amino-4-oxopyrimidine in the cytosol. 2,5-Diaminopyrimidine nucleoside triphosphate mutase (EC 3.5.4.16), encoded by 1423760_._3_._peg_._1942.
- 2,5-Diamino-6-(5'-triphosphoryl-3',4'-trihydroxy-2'-oxopentyl)- amino-4-oxopyrimidine => H2O + 7,8-Dihydroneopterin 3'-triphosphate in the cytosol. 2-Amino-4-hydroxy-6-(erythro-1,2,3-trihydroxypropyl) dihydropteridine triphosphate hydrolase (EC 3.5.4.16), encoded by 1423760_._3_._peg_._1942.
- ATP + L-Glutamate + Tetrahydrofolate => ADP + Phosphate + H+ + THF-L-glutamate in the cytosol. Tetrahydrofolate:L-glutamate gamma-ligase (ADP-forming) (EC 6.3.2.17), encoded by (1423760_._3_._peg_._1519 or 1423760_._3_._peg_._1943) and (1423760_._3_._peg_._1519 or 1423760_._3_._peg_._1943).